One subsystem of AGORA 1.03 Prevotella albensis DSM 11370, a genome-scale metabolic model of Prevotella albensis DSM 11370: 11 reactions and 12 genes.

1. aspartate kinase, irreversible
   L-aspartate(1-) + ATP → 4-Phospho-L-aspartate + ADP  (cytosol)
   Genes: (g.207235.CDS.1489 or g.207235.CDS.1344) or g.207235.CDS.1886

2. aspartate-semialdehyde dehydrogenase, EC 1.2.1.11
   L-Aspartate 4-semialdehyde + NADP+ + phosphate ⇌ 4-Phospho-L-aspartate + H+ + NADPH  (cytosol)
   Genes: g.207235.CDS.1243 or g.207235.CDS.1243

3. homoserine dehydrogenase (NADH)
   L-homoserine + NAD+ ⇌ L-Aspartate 4-semialdehyde + H+ + NADH  (cytosol)
   Genes: g.207235.CDS.1344 or g.207235.CDS.1344

4. homoserine dehydrogenase (NADPH), EC 1.1.1.3
   L-homoserine + NADP+ ⇌ L-Aspartate 4-semialdehyde + H+ + NADPH  (cytosol)
   Genes: g.207235.CDS.1344 or g.207235.CDS.1344

5. 3-Phospho-D-glycerateNAD+ 2-oxidoreductase
   3-Phospho-D-glycerate + NAD+ ⇌ 3-phosphonatooxypyruvate(3-) + H+ + NADH  (cytosol)
   Genes: g.207235.CDS.1204 or g.207235.CDS.1920

6. Phosphoserine Transaminase, EC 2.6.1.52
   3-phosphonatooxypyruvate(3-) + L-glutamate(1-) → 2-Oxoglutarate + O-Phospho-L-serine  (cytosol)
   Genes: g.207235.CDS.1840

7. Phosphoserine Phosphatase (L-Serine), EC 3.1.3.3
   H2O + O-Phospho-L-serine → phosphate + L-serine  (cytosol)
   Genes: g.207235.CDS.512 or g.207235.CDS.1259

8. Glycine Hydroxymethyltransferase, Reversible, EC 2.1.2.1
   L-serine + 5,6,7,8-Tetrahydrofolate ⇌ Glycine + H2O + 5,10-Methylenetetrahydrofolate  (cytosol)
   Genes: g.207235.CDS.433

9. Threonine Synthase, EC 4.2.3.1
   H2O + O-phosphonato-L-homoserine(2-) → phosphate + L-threonine  (cytosol)
   Genes: g.207235.CDS.962

10. Threonine aldolase
   L-threonine → acetaldehyde + Glycine  (cytosol)
   Genes: g.207235.CDS.2089

11. L-Threonine Deaminase, EC 4.3.1.19
   L-threonine → 2-Oxobutanoate + Ammonium  (cytosol)

Genes: g.207235.CDS.1243, g.207235.CDS.1489, g.207235.CDS.1344, g.207235.CDS.1886, g.207235.CDS.433, g.207235.CDS.1204, g.207235.CDS.1920, g.207235.CDS.1840, g.207235.CDS.512, g.207235.CDS.1259, g.207235.CDS.2089, g.207235.CDS.962

Subsystem: Glycine, serine, alanine, and threonine metabolism